Path2Models BMID000000141101: Reactions with no subsystem (part 4 of 4)
Organism: Streptococcus pyogenes serotype M6 (strain ATCC BAA-946 / MGAS10394)
541 reactions and 348 genes.

reaction | equation | compartment | EC | gene rule | PMID
MNXR62351_i | 2 H(+) + UDP-N-acetylmuramoyl-L-alanyl-D-glutamyl-N6-(L-alanyl-L-seryl)-L-lysyl-D-alanyl-D-alanine + tRNA(Ser) ⇌ UDP-N-acetylmuramoyl-L-alanyl-gamma-D-glutamyl-N(6)-(L-alanyl)-L-lysyl-D-alanyl-D-alaninate + L-seryl-tRNA(Ser) | intracellular | 2.3.2.- | - | -
MNXR62278_i | H(+) + a peptidoglycan with D,D cross-link (S. aureus) + 4 D-alanine zwitterion + Undecaprenyl diphosphate ⇌ 2 a peptidoglycan dimer (S. aureus) + 3 H2O | intracellular | 3.4.16.4 | MetaCyc_GHNO_328_MONOMER or MetaCyc_GHNO_329_MONOMER or MetaCyc_GHNO_875_MONOMER or MetaCyc_GHNO_1569_MONOMER | -
MNXR19851_i | D-alanine zwitterion + a N-acetylglucosamine--N-acetylmuramyl-(tetrapeptide) pyrophosphoryl-undecaprenol ⇌ a lipid II + H2O | intracellular | 3.4.16.4 | MetaCyc_GHNO_328_MONOMER or MetaCyc_GHNO_329_MONOMER or MetaCyc_GHNO_875_MONOMER or MetaCyc_GHNO_1569_MONOMER | -
MNXR62358_i | H(+) + a peptidoglycan with D,D cross-link (E. faecium) + 4 D-alanine zwitterion + Undecaprenyl diphosphate ⇌ 2 a peptidoglycan dimer (E. faeciums) + 3 H2O | intracellular | 3.4.16.4 | MetaCyc_GHNO_328_MONOMER or MetaCyc_GHNO_329_MONOMER or MetaCyc_GHNO_875_MONOMER or MetaCyc_GHNO_1569_MONOMER | -
MNXR62357_i | H(+) + a peptidoglycan dimer (E. faeciums) + Undecaprenyl diphosphate ⇌ 2 N-acetylmuramoyl-L-alanyl-D-isoglutaminyl-N-(β-D-asparaginyl)-L-lysyl-D-alanyl-D-alanine-diphosphoundecaprenyl-N-acetylglucosamine | intracellular | 2.4.1.129 | - | -
MNXR62348_i | a peptidoglycan dimer (meso-diaminopimelate containing) + 2 H2O ⇌ a peptidoglycan with D,D cross-links (meso-diaminopimelate containing) + 2 D-alanine zwitterion + Undecaprenyl diphosphate | intracellular | 3.4.16.4 | MetaCyc_GHNO_328_MONOMER or MetaCyc_GHNO_329_MONOMER or MetaCyc_GHNO_875_MONOMER or MetaCyc_GHNO_1569_MONOMER | -
MNXR61525_i | undecaprenyldiphosphonato-N-acetyl-(N-acetylglucosaminyl)muramoyl-L-alanyl-gamma-D-glutamyl-L-lysyl-D-alanyl-D-alanine + peptidoglycan ⇌ peptidoglycan + Undecaprenyl diphosphate | intracellular | 2.4.1.129 | MetaCyc_GHNO_1473_MONOMER | -
MNXR63920_i | H(+) + a peptidoglycan dimer (meso-diaminopimelate containing) + Undecaprenyl diphosphate ⇌ 2 N-acetylmuramoyl-L-alanyl-D-glutamyl-meso-2,6-diaminopimelyl-D-alanyl-D-alanine-diphosphoundecaprenyl-N-acetylglucosamine | intracellular | 2.4.1.129 | - | -
MNXR22215_i | 2 Fe(2+) + 2 dioxygen ⇌ 2 Fe(3+) + 2 superoxide | intracellular | - | - | -
MNXR62621_i | H(+) + Fe(2+) + hydrogen peroxide ⇌ Fe(3+) + H2O + hydroxyl | intracellular | - | - | -
MNXR62372_i | H(+) + 8-oxo-dGTP ⇌ dGTP(3-) + hydroxyl | intracellular | - | - | -
MNXR62371_i | H(+) + 8-oxo-GTP ⇌ GTP + hydroxyl | intracellular | - | - | -
MNXR24366_i | H2O + dGTP(3-) + an oxidized flavodoxin ⇌ a reduced flavodoxin + GTP | intracellular | - | - | -
MNXR24365_i | H2O + dATP + an oxidized flavodoxin ⇌ ATP + a reduced flavodoxin | intracellular | - | - | -
MNXR24363_i | H2O + dCTP(3-) + an oxidized flavodoxin ⇌ a reduced flavodoxin + CTP(3-) | intracellular | - | - | -
MNXR24364_i | H2O + an oxidized flavodoxin + dUTP(3-) ⇌ UTP (3-) + a reduced flavodoxin | intracellular | - | - | -
superoxide:superoxide oxidoreductase | 2 H(+) + 2 superoxide ⇌ hydrogen peroxide + dioxygen | intracellular | 1.15.1.1 | MetaCyc_GHNO_1180_MONOMER | -
MNXR22261_i | H(+) + 2-iminoacetate + hydrogen peroxide ⇌ glycine + dioxygen | intracellular | 1.4.3.19 | MetaCyc_GHNO_819_MONOMER | -
MNXR24109_i | H2O + [tRNAArg2]-adenosine34 ⇌ NH4(+) + [tRNAArg2]-inosine34 | intracellular | 3.5.4.- | MetaCyc_GHNO_264_MONOMER | -
MNXR61854_i | pyruvate + N-acetyl-alpha-D-mannosamine ⇌ N-acetylneuraminate | intracellular | 4.1.3.3 | MetaCyc_GHNO_299_MONOMER | -
MNXR49244_i | pyruvate + an electron-transfer-related quinol ⇌ an electron-transfer-related quinone + (R)-lactate | intracellular | 1.1.5.- | - | -
MNXR62612_i | Thiamine diphosphate + a [pyruvate dehydrogenase E2 protein] N6-S-acetyldihydrolipoyl-L-lysine ⇌ a [pyruvate dehydrogenase E2 protein] N6-lipoyl-L-lysine + 2-Hydroxyethyl-ThPP | intracellular | - | MetaCyc_GHNO_836_MONOMER or MetaCyc_GHNO_837_MONOMER | -
MNXR61623_i | acetoacetate + butanoyl-CoA ⇌ butyrate + acetoacetyl-CoA | intracellular | 2.8.3.9 | MetaCyc_GHNO_217_MONOMER | -
MNXR20332_i | a cis-3-enoyl-CoA ⇌ a trans-2-enoyl-CoA | intracellular | 5.3.3.8 | - | -
MNXR21031_i | (5-hydroxyindol-3-yl)acetaldehyde + L-cysteine zwitterion ⇌ 5-hydroxyindole thiazolidine carboxylate + H2O | intracellular | - | - | -
MNXR24160_i | L-cysteine zwitterion + an L-cysteine desulfurase ⇌ L-alanine zwitterion + an [L-cysteine desulfurase]-S-sulfanyl-L-cysteine | intracellular | 2.8.1.7 | - | -
MNXR22265_i | AMP + an L-cysteine desulfurase + a thiocarboxy-adenylated-[ThiS-Protein] ⇌ an [L-cysteine desulfurase]-S-sulfanyl-L-cysteine + a carboxy-adenylated-[ThiS sulfur-carrier protein] | intracellular | - | - | -
MNXR63326_i | H2O + 1D-myo-inositol (2) monophosphate ⇌ myo-inositol + phosphate | intracellular | - | - | -
MNXR37344_i | H2O + myo-inositol monophosphate ⇌ myo-inositol + phosphate | intracellular | 3.1.3.25 | MetaCyc_GHNO_1007_MONOMER | -
MNXR58022_i | H2O + 1D-myo-inositol 6-phosphate(2-) ⇌ myo-inositol + phosphate | intracellular | 3.1.3.25 | - | -
MNXR62244_i | myo-inositol + phosphate ⇌ 1D-myo-inositol (5)-monophosphate + H2O | intracellular | 3.1.3.25 | - | -
MNXR24138_i | a DNA containing a apyrimidinic site ⇌ a damaged DNA pyrimidine | intracellular | 4.2.99.18 | MetaCyc_GHNO_816_MONOMER | -
MNXR20028_i | a 3'-terminal unsaturated sugar + a 5'-phosphopolynucleotide ⇌ a DNA containing abasic site | intracellular | 4.2.99.18 | MetaCyc_GHNO_816_MONOMER | -
MNXR37313_i | beta-D-glucose 1-phosphate(2-) ⇌ alpha-D-glucose 1-phosphate(2-) | intracellular | - | - | -
D-Glucose-1-phosphate phosphohydrolase | H2O + alpha-D-glucose 1-phosphate(2-) ⇌ D-glucopyranose + phosphate | intracellular | 3.1.3.10 | - | -
MNXR62592_i | alpha-maltotriose + glucan ⇌ D-glucopyranose + glucan | intracellular | 2.4.1.25 | MetaCyc_GHNO_1090_MONOMER | -
MNXR32864_i | beta-D-glucose + alpha-D-glucose 1,6-bisphosphate(4-) ⇌ 2 alpha-D-glucose 1-phosphate(2-) | intracellular | 2.7.1.41 | MetaCyc_GHNO_605_MONOMER | -
MNXR61973_i | limit dextrin + alpha-D-glucose 1-phosphate(2-) ⇌ glycogen + phosphate | intracellular | 2.4.1.1 | MetaCyc_GHNO_563_MONOMER or MetaCyc_GHNO_1089_MONOMER | -
MNXR37145_i | alpha-maltotetraose + alpha-D-glucose 1-phosphate(2-) ⇌ glycogen + phosphate | intracellular | 2.4.1.1 | MetaCyc_GHNO_563_MONOMER or MetaCyc_GHNO_1089_MONOMER | -
MNXR37629_i | a long-linear glucan + phosphate ⇌ a long-linear glucan + alpha-D-glucose 1-phosphate(2-) | intracellular | 2.4.1.1 | MetaCyc_GHNO_563_MONOMER or MetaCyc_GHNO_1089_MONOMER | -
MNXR22479_i | a large-branched glucan + H2O ⇌ a long-linear glucan | intracellular | 3.2.1.41 | MetaCyc_GHNO_1767_MONOMER | -
MNXR22483_i | a long-linear glucan + alpha-D-glucose ⇌ a short glucan | intracellular | 2.4.1.25 | MetaCyc_GHNO_1090_MONOMER | -
MNXR37560_i | a linear malto-oligosaccharide + phosphate ⇌ a linear malto-oligosaccharide + alpha-D-glucose 1-phosphate(2-) | intracellular | 2.4.1.1 | MetaCyc_GHNO_563_MONOMER or MetaCyc_GHNO_1089_MONOMER | -
MNXR37839_i | alpha-D-glucose 1-phosphate(2-) ⇌ a debranched limit dextrin + phosphate | intracellular | 2.4.1.1 | MetaCyc_GHNO_563_MONOMER or MetaCyc_GHNO_1089_MONOMER | -
MNXR63884_i | H2O + limit dextrin ⇌ alpha-maltotetraose + a debranched limit dextrin | intracellular | 3.2.1.33 | MetaCyc_GHNO_1767_MONOMER | -
MNXR19762_i | beta-D-glucose + a debranched limit dextrin ⇌ a limit dextrin with short branches + H2O | intracellular | 3.2.1.33 | - | -
MNXR63669_i | limit dextrin ⇌ a limit dextrin with short branches | intracellular | 2.4.1.25 | MetaCyc_GHNO_1090_MONOMER | -
MNXR39730_i | beta-D-glucose + alpha-maltotetraose ⇌ alpha-maltotriose + beta-maltose | intracellular | 2.4.1.25 | MetaCyc_GHNO_1090_MONOMER | -
MNXR39720_i | H2O + alpha-maltotriose ⇌ beta-maltose + alpha-D-glucose | intracellular | 3.2.1.20 | - | -
MNXR62566_i | linear maltodextrin + alpha-D-glucose ⇌ linear maltodextrin + beta-maltose | intracellular | 2.4.1.25 | MetaCyc_GHNO_1090_MONOMER | -
1,4-alpha-D-Glucan:orthophosphate alpha-D-glucosyltransferase | linear maltodextrin + phosphate ⇌ linear maltodextrin + alpha-D-glucose 1-phosphate(2-) | intracellular | 2.4.1.1 | MetaCyc_GHNO_563_MONOMER or MetaCyc_GHNO_1089_MONOMER | -
MNXR39737_i | alpha-maltotriose + alpha-D-glucose 1-phosphate(2-) ⇌ alpha-maltotetraose + phosphate | intracellular | 2.4.1.1 | MetaCyc_GHNO_563_MONOMER or MetaCyc_GHNO_1089_MONOMER | -
MNXR63885_i | phosphate + alpha-D-glucose ⇌ alpha-D-glucose 1-phosphate(2-) + alpha-D-glucose | intracellular | 2.4.1.1 | MetaCyc_GHNO_563_MONOMER or MetaCyc_GHNO_1089_MONOMER | -
MNXR59098_i | H2O + pullulans ⇌ alpha-maltotriose | intracellular | 3.2.1.135, 3.2.1.41, 3.2.1.54 | MetaCyc_GHNO_1767_MONOMER | -
MNXR61653_i | H2O + a tRNA precursor ⇌ mature tRNA + a single-stranded oligoribonucleotide | intracellular | 3.1.26.11 | MetaCyc_GHNO_811_MONOMER | -
MNXR61974_i | H(+) + 2,4-dinitrophenyl-S-glutathione + Cl(-) ⇌ 1-chloro-2,4-dinitrobenzene + glutathione | intracellular | 2.5.1.18 | MetaCyc_GHNO_805_MONOMER | -
MNXR63158_i | glutathione + 4-hydroxynon-2-enal ⇌ 4-hydroxy-2-nonenal-glutathione conjugate | intracellular | 2.5.1.18 | MetaCyc_GHNO_805_MONOMER | -
MNXR20437_i | glutathione + RX ⇌ HX + a glutathione-toxin conjugate | intracellular | 2.5.1.18 | MetaCyc_GHNO_805_MONOMER | -
S-(2-Hydroxyacyl)glutathione hydrolase | H2O + S-(2-hydroxyacyl)glutathione ⇌ glutathione + 2-hydroxy carboxylate | intracellular | 3.1.2.6 | MetaCyc_GHNO_610_MONOMER | -
MNXR61793_i | H2O + bleomycin ⇌ a deamido-bleomycin | intracellular | 3.4.22.40 | MetaCyc_GHNO_1474_MONOMER | -
MNXR20037_i | a cis-Δ3-decenoyl-[acp] ⇌ a trans-Δ2-decenoyl-[acp] | intracellular | 5.3.3.14 | - | -
MNXR62026_i | (6S)-5,6,7,8-tetrahydrofolate + N-formylmethionyl-tRNA(fMet) ⇌ 10-formyltetrahydrofolate(2-) + L-methionyl-tRNA(fMet) | intracellular | 2.1.2.9 | MetaCyc_GHNO_1456_MONOMER | -
MNXR20567_i | H(+) + N-acetyl-D-glucosamine 6-phosphate + ADP ⇌ N-acetyl-beta-D-glucosamine + ATP | intracellular | 2.7.1.59 | - | -
MNXR52112_i | succinate(2-) + a menaquinone ⇌ a menaquinol + fumarate(2-) | intracellular | 1.3.5.4 | - | -
MNXR63934_i | protoporphyrinogen(2-) + 3 a menaquinone ⇌ 3 a menaquinol + Protoporphyrin | intracellular | 1.3.5.3 | - | -
MNXR61702_i | A + alpha-D-mannose ⇌ H2O + alpha-D-mannoside | intracellular | 3.2.1.24 | MetaCyc_GHNO_1396_MONOMER | -
MNXR63103_i | H2O + linustatin ⇌ beta-D-glucose + linamarin | intracellular | 3.2.1.21 | MetaCyc_GHNO_1114_MONOMER or MetaCyc_GHNO_1392_MONOMER | -
MNXR63102_i | H2O + (R)-4-hydroxymandelonitrile beta-D-glucoside ⇌ beta-D-glucose + hydrogen cyanide + 4-hydroxybenzaldehyde | intracellular | 3.2.1.21 | MetaCyc_GHNO_1114_MONOMER or MetaCyc_GHNO_1392_MONOMER | -
cellobiose glucohydrolase | 2 beta-D-glucose ⇌ beta-cellobiose + H2O | intracellular | 3.2.1.108, 3.2.1.21, 3.2.1.74 | MetaCyc_GHNO_1114_MONOMER or MetaCyc_GHNO_1392_MONOMER | -
MNXR49061_i | beta-D-glucose + a non glucosylated glucose acceptor ⇌ beta-D-glucoside + H2O | intracellular | 3.2.1.21 | MetaCyc_GHNO_1114_MONOMER or MetaCyc_GHNO_1392_MONOMER | -
MNXR23025_i | H2O + cis-beta-D-glucosyl-2-hydroxycinnamate ⇌ beta-D-glucose + cis-2-coumarate | intracellular | 3.2.1.21 | MetaCyc_GHNO_1114_MONOMER or MetaCyc_GHNO_1392_MONOMER | -
MNXR63104_i | H2O + neolinustatin ⇌ beta-D-glucose + lotaustralin | intracellular | 3.2.1.21 | MetaCyc_GHNO_1114_MONOMER or MetaCyc_GHNO_1392_MONOMER | -
MNXR61892_i | H2O + alpha-lactose ⇌ beta-D-glucose + beta-D-galactose | intracellular | 3.2.1.108, 3.2.1.23 | MetaCyc_GHNO_1383_MONOMER | -
3-Ketolactose galactohydrolase | H2O + 3'-ketolactose ⇌ beta-D-glucose + 3-keto-beta-D-galactose | intracellular | 3.2.1.23 | MetaCyc_GHNO_1383_MONOMER | -
MNXR61839_i | H2O + 6-phosphonato-beta-D-glucosyl-(1->4)-D-glucose(2-) ⇌ beta-D-glucose + beta-D-glucose 6-phosphate(2-) | intracellular | 3.2.1.86 | MetaCyc_GHNO_556_MONOMER | -
MNXR24841_i | H2O + alpha,alpha-trehalose 6-phosphate(2-) ⇌ beta-D-glucose + beta-D-glucose 6-phosphate(2-) | intracellular | 3.2.1.93 | MetaCyc_GHNO_1864_MONOMER | -
MNXR63976_i | H2O + methyl β-D-glucoside 6-phosphate ⇌ methanol + beta-D-glucose 6-phosphate(2-) | intracellular | 3.2.1.86 | MetaCyc_GHNO_556_MONOMER | -
MNXR19759_i | beta-D-fructofuranose + beta-D-glucose 6-phosphate(2-) ⇌ sucrose 6(F)-phosphate(2-) + H2O | intracellular | 3.2.1.26 | MetaCyc_GHNO_1605_MONOMER | -
MNXR8754_i | beta-D-galactose ⇌ alpha-D-galactose | intracellular | 5.1.3.3, 5.1.3.- | - | -
MNXR20373_i | H(+) + alpha-D-galactose 1-phosphate(2-) + ADP ⇌ ATP + alpha-D-galactose | intracellular | 2.7.1.6 | - | -
MNXR22116_i | H2O + XXLG xyloglucan oligosaccharide ⇌ beta-D-galactose + XXXG xyloglucan oligosaccharide | intracellular | 3.2.1.23 | MetaCyc_GHNO_1383_MONOMER | -
MNXR61701_i | H2O + a beta-D-galactoside ⇌ beta-D-galactose + a non galactosylated galactose acceptor | intracellular | 3.2.1.23 | MetaCyc_GHNO_1383_MONOMER | -
MNXR22118_i | 2 H2O + XLLG xyloglucan oligosaccharide ⇌ 2 beta-D-galactose + XXXG xyloglucan oligosaccharide | intracellular | 3.2.1.23 | MetaCyc_GHNO_1383_MONOMER | -
MNXR22117_i | H2O + XLXG xyloglucan oligosaccharide ⇌ beta-D-galactose + XXXG xyloglucan oligosaccharide | intracellular | 3.2.1.23 | MetaCyc_GHNO_1383_MONOMER | -
RXN-14026 | CMP + H2O ⇌ cytidine + phosphate | intracellular | - | - | -
MNXR24096_i | H(+) + 3-isopropenyl-6-oxoheptanoate ⇌ 7-hydroxy-4-isopropenyl-7-methyloxepan-2-one | intracellular | 1.14.13.105 | - | -
MNXR20792_i | (S)-4,5-dihydroxypentane-2,3-dione ⇌ (2S,4S)-2-methyl-2,4-dihydroxydihydrofuran-3-one | intracellular | - | - | -
MNXR20794_i | H2O + (2S,4S)-2-methyl-2,4-dihydroxydihydrofuran-3-one ⇌ (2S,4S)-2-methyl-2,3,3,4-tetrahydroxytetrahydrofuran | intracellular | - | - | -
MNXR63184_i | 2-acylglycerol ⇌ a monoacylglycerol | intracellular | - | - | -
MNXR2316_i | (6R)-5,10-methenyltetrahydrofolate + ADP + phosphate ⇌ (6S)-5-formyltetrahydrofolate(2-) + ATP | intracellular | 6.3.3.2 | - | -
MNXR23438_i | H2O + 7H-purine ⇌ 2 H(+) + 8-hydroxypurine | intracellular | - | - | -
MNXR23439_i | H2O + 8-hydroxypurine ⇌ 6,8-dihydroxypurine | intracellular | - | - | -
MNXR23436_i | H2O + hypoxanthine ⇌ 6,8-dihydroxypurine | intracellular | - | - | -
MNXR63612_i | H2O + 6,8-dihydroxypurine ⇌ 4 H(+) + urate | intracellular | - | - | -
MNXR24216_i | 3-methyladenine + a DNA containing a purinic site ⇌ a DNA with alkylated adenine + H2O | intracellular | 3.2.2.20 | MetaCyc_GHNO_1882_MONOMER | -
MNXR24206_i | an insertion sequence element IS30 ⇌ an insertion sequence IS30 with integrated transposon | intracellular | 2.7.7.- | MetaCyc_GHNO_14_MONOMER or MetaCyc_GHNO_197_MONOMER or MetaCyc_GHNO_335_MONOMER or MetaCyc_GHNO_378_MONOMER or MetaCyc_GHNO_454_MONOMER or MetaCyc_GHNO_455_MONOMER or MetaCyc_GHNO_459_MONOMER or MetaCyc_GHNO_476_MONOMER or MetaCyc_GHNO_477_MONOMER or MetaCyc_GHNO_707_MONOMER or MetaCyc_GHNO_741_MONOMER or MetaCyc_GHNO_746_MONOMER or MetaCyc_GHNO_793_MONOMER or MetaCyc_GHNO_794_MONOMER or MetaCyc_GHNO_872_MONOMER or MetaCyc_GHNO_1033_MONOMER or MetaCyc_GHNO_1096_MONOMER or MetaCyc_GHNO_1097_MONOMER or MetaCyc_GHNO_1098_MONOMER or MetaCyc_GHNO_1119_MONOMER or MetaCyc_GHNO_1120_MONOMER or MetaCyc_GHNO_1123_MONOMER or MetaCyc_GHNO_1138_MONOMER or MetaCyc_GHNO_1140_MONOMER or MetaCyc_GHNO_1160_MONOMER or MetaCyc_GHNO_1161_MONOMER or MetaCyc_GHNO_1162_MONOMER or MetaCyc_GHNO_1163_MONOMER or MetaCyc_GHNO_1430_MONOMER or MetaCyc_GHNO_1600_MONOMER or MetaCyc_GHNO_1860_MONOMER or MetaCyc_GHNO_1950_MONOMER or MetaCyc_GHNO_1965_MONOMER or MetaCyc_GHNO_1966_MONOMER or MetaCyc_GHNO_1967_MONOMER | -
MNXR63871_i | ADP + single-stranded DNA + phosphate ⇌ a supercoiled duplex DNA + ATP | intracellular | - | MetaCyc_GHNO_369_MONOMER or MetaCyc_GHNO_612_MONOMER or MetaCyc_GHNO_1585_MONOMER or MetaCyc_GHNO_1935_MONOMER | -
fluoroacetaldehyde:L-threonine aldehydetransferase | 4-fluoro-L-threonine zwitterion + acetaldehyde ⇌ L-threonine zwitterion + fluoroacetaldehyde | intracellular | 2.2.1.8 | - | -
MNXR24194_i | a DNA segment ⇌ a DNA segment in reverse orientation | intracellular | 5.99.1.- | MetaCyc_GHNO_1880_MONOMER | -
MNXR61929_i | cyclobutadipyrimidine ⇌ DNA-Adjacent-Pyrimidines | intracellular | 4.1.99.3 | MetaCyc_GHNO_1316_MONOMER or MetaCyc_GHNO_1317_MONOMER | -
MNXR19870_i | a C5a anaphylatoxin ⇌ a cleaved C5a anaphylatoxin (inactivated) | intracellular | 3.4.21.110 | MetaCyc_GHNO_1799_MONOMER | -
MNXR61542_i | H(+) + a 3-D-glucosyl-1,2-diacylglycerol + UDP ⇌ UDP-D-glucose(2-) + 1,2-diacyl-sn-glycerol | intracellular | 2.4.1.157 | MetaCyc_GHNO_509_MONOMER | -
MNXR24324_i | AMP + RNase II substrate with no poly-A tail ⇌ RNase II poly-A substrate mRNA | intracellular | 3.1.13.1 | MetaCyc_GHNO_497_MONOMER | -
MNXR24139_i | an AP(apurinic or apyrimidinic) site created by glycosylic bond cleavage ⇌ a damaged DNA (purine or pyrimidine) | intracellular | 3.2.2.23 | MetaCyc_GHNO_490_MONOMER | -
MNXR23435_i | ethanol + phosphate ⇌ ethyl phosphate(2-) + H2O | intracellular | 3.1.3.1 | MetaCyc_GHNO_1041_MONOMER | -
MNXR61645_i | double-stranded DNA ⇌ a 5' phosphodinucleotide + a 5'-phosphooligonucleotide | intracellular | 3.1.21.1 | MetaCyc_GHNO_1614_MONOMER or MetaCyc_GHNO_1820_MONOMER | -
MNXR63859_i | double-stranded DNA ⇌ a 5'-phosphooligonucleotide | intracellular | 3.1.11.5 | MetaCyc_GHNO_1651_MONOMER | -
MNXR49336_i | peptidylproline (ω = 180) ⇌ peptidylproline (ω = 0) | intracellular | 5.2.1.8 | MetaCyc_GHNO_451_MONOMER or MetaCyc_GHNO_1168_MONOMER or MetaCyc_GHNO_1449_MONOMER or MetaCyc_GHNO_1694_MONOMER or MetaCyc_GHNO_1813_MONOMER | -
MNXR55552_i | H(+) + guanosine 3',5'-bis(diphosphate) + AMP ⇌ ATP + GDP(2-) | intracellular | 2.7.6.5 | MetaCyc_GHNO_753_MONOMER or MetaCyc_GHNO_905_MONOMER or MetaCyc_GHNO_1774_MONOMER | -
MNXR63988_i | H2O + dGDP + an oxidized NrdH glutaredoxin-like protein ⇌ GDP(2-) + a reduced NrdH glutaredoxin-like protein | intracellular | 1.17.4.- | - | -
MNXR63987_i | H2O + dADP + an oxidized NrdH glutaredoxin-like protein ⇌ ADP + a reduced NrdH glutaredoxin-like protein | intracellular | 1.17.4.- | - | -
MNXR62119_i | CDP + an oxidized NrdH glutaredoxin-like protein ⇌ H2O + dCDP + a reduced NrdH glutaredoxin-like protein | intracellular | 1.17.4.- | - | -
MNXR63986_i | UDP + a reduced NrdH glutaredoxin-like protein ⇌ H2O + dUDP + an oxidized NrdH glutaredoxin-like protein | intracellular | 1.17.4.- | - | -
MNXR61721_i | H2O + a dextran ⇌ glucose | intracellular | 3.2.1.70 | MetaCyc_GHNO_1769_MONOMER | -
MNXR48354_i | a tRNA pseudouridine38-40 ⇌ a tRNA uridine38-40 | intracellular | 5.4.99.12 | MetaCyc_GHNO_1699_MONOMER | -
MNXR61658_i | 5S rRNA precursor + 2 H2O ⇌ a mature 5S-rRNA + 2 oligonucleotide | intracellular | 3.1.26.8 | MetaCyc_GHNO_303_MONOMER | -
MNXR36979_i | N-acyl-D-glucosamine 6-phosphate ⇌ an N-acyl-D-mannosamine 6-phosphate | intracellular | 5.1.3.9 | MetaCyc_GHNO_293_MONOMER | -
MNXR20574_i | H(+) + ADP + an N-acyl-D-mannosamine 6-phosphate ⇌ ATP + an N-acyl-D-mannosamine | intracellular | 2.7.1.60 | MetaCyc_GHNO_300_MONOMER | -
MNXR63873_i | single-stranded DNA ⇌ a short RNA Segment | intracellular | 2.7.7.- | MetaCyc_GHNO_673_MONOMER | -
MNXR62919_i | H2O + phosphatidylglycerophosphate (1-octadecenoyl(9Z), 2-palmitoyl) ⇌ phosphate + 1-18:1-2-16:0-phosphatidylglycerol | intracellular | 3.1.3.27 | MetaCyc_GHNO_1645_MONOMER | -
MNXR36894_i | H2O + hyaluronate ⇌ hyaluronate | intracellular | 3.2.1.35 | MetaCyc_GHNO_93_MONOMER or MetaCyc_GHNO_1053_MONOMER or MetaCyc_GHNO_1263_MONOMER or MetaCyc_GHNO_1393_MONOMER or MetaCyc_GHNO_1409_MONOMER or MetaCyc_GHNO_1623_MONOMER | -
MNXR37433_i | H2O + dermatan sulfate ⇌ dermatan sulfate disaccharide | intracellular | 3.2.1.35 | MetaCyc_GHNO_93_MONOMER or MetaCyc_GHNO_1053_MONOMER or MetaCyc_GHNO_1263_MONOMER or MetaCyc_GHNO_1393_MONOMER or MetaCyc_GHNO_1409_MONOMER or MetaCyc_GHNO_1623_MONOMER | -
MNXR37434_i | H2O + chondroitin sulfate ⇌ chondroitin sulfate disaccharide | intracellular | 3.2.1.35 | MetaCyc_GHNO_93_MONOMER or MetaCyc_GHNO_1053_MONOMER or MetaCyc_GHNO_1263_MONOMER or MetaCyc_GHNO_1393_MONOMER or MetaCyc_GHNO_1409_MONOMER or MetaCyc_GHNO_1623_MONOMER | -
MNXR61732_i | H2O + a glycopeptide-D-mannosyl-N4-(N-acetyl-D-glucosaminyl)2-asparagine ⇌ a glycopeptide-D-mannosyl-N4-N-acetyl-D-glucosamine + N-acetyl-D-glucosamine-asparagine | intracellular | 3.2.1.96 | MetaCyc_GHNO_1603_MONOMER | -
MNXR61838_i | ATP + double-stranded DNA ⇌ a negatively supercoiled DNA + ADP + phosphate | intracellular | 5.99.1.3 | MetaCyc_GHNO_629_MONOMER or MetaCyc_GHNO_630_MONOMER or MetaCyc_GHNO_930_MONOMER | -
MNXR20040_i | a negatively supercoiled DNA ⇌ a relaxed DNA | intracellular | 5.99.1.2 | MetaCyc_GHNO_785_MONOMER or MetaCyc_GHNO_786_MONOMER or MetaCyc_GHNO_941_MONOMER | -
MNXR24228_i | GlcNAc-1,6-anhMurNAc-L-Ala-γ-D-Glu-DAP-D-Ala + H2O ⇌ N-acetyl-β-D-glucosamine(anhydrous)-N-acetylmuramate + L-alanyl-gamma-D-glutamyl-meso-diaminopimelate-D-alanine | intracellular | 3.5.1.28 | MetaCyc_GHNO_111_MONOMER or MetaCyc_GHNO_577_MONOMER or MetaCyc_GHNO_739_MONOMER or MetaCyc_GHNO_740_MONOMER or MetaCyc_GHNO_1258_MONOMER or MetaCyc_GHNO_1403_MONOMER or MetaCyc_GHNO_1568_MONOMER | -
MNXR62226_i | glycolaldehyde + 2-amino-6-(hydroxymethyl)-7,8-dihydropteridin-4-ol ⇌ 7,8-dihydromonapterin | intracellular | 4.1.2.25 | MetaCyc_GHNO_881_MONOMER | -
MNXR21330_i | H2O + 4-coumaroyl-CoA ⇌ 3-(4-hydroxyphenyl)-3-hydroxy-propionyl-CoA | intracellular | 4.2.1.17 | MetaCyc_GHNO_1563_MONOMER | -
MNXR22956_i | a cis-2-enoyl-CoA + H2O ⇌ a (3R)-3-hydroxyacyl-CoA | intracellular | 4.2.1.17 | MetaCyc_GHNO_1563_MONOMER | -
MNXR20666_i | H2O + a protein-L-tyrosine phosphate ⇌ a [protein]-L-tyrosine + phosphate | intracellular | 3.1.3.48 | MetaCyc_GHNO_119_MONOMER | -
MNXR19655_i | DNA combined with exogenous DNA to form a recombinational junction ⇌ resolution of recombinational junction formation of two intact strands | intracellular | 3.1.22.4 | MetaCyc_GHNO_118_MONOMER | -
MNXR62124_i | (S)-4,5-dihydroxypentane-2,3-dione ⇌ (2R,4S)-2-methyl-2,4-dihydroxydihydrofuran-3-one | intracellular | - | - | -
MNXR62125_i | H2O + (2R,4S)-2-methyl-2,4-dihydroxydihydrofuran-3-one ⇌ (2R,4S)-2-methyltetrahydrofuran-2,3,3,4-tetrol | intracellular | - | - | -
beta-Lactamhydrolase | beta-lactam + H2O ⇌ a substituted β-amino acid | intracellular | 3.5.2.6 | MetaCyc_GHNO_10_MONOMER | -
MNXR62606_i | H2O + Asn-tRNA(Asn) ⇌ 2 H(+) + L-asparagine zwitterion + tRNA(Asn) | intracellular | 3.1.1.29 | MetaCyc_GHNO_5_MONOMER | -
MNXR61873_i | H2O + N-substituted aminoacyl-tRNA ⇌ an N-substituted amino acid + polynucleotide | intracellular | 3.1.1.29 | MetaCyc_GHNO_5_MONOMER | -
MNXR63853_i | polynucleotide ⇌ tRNA containing 5,6-dihydrouridine | intracellular | - | MetaCyc_GHNO_203_MONOMER | -
MNXR61981_i | hyaluronate ⇌ 4-deoxy-beta-D-gluc-4-enuronosyl-(1->3)-N-acetyl-D-galactosamine | intracellular | 4.2.2.1 | MetaCyc_GHNO_842_MONOMER | -
BIOMASS_REACTION | glycine + L-tyrosine zwitterion + L-aspartate(1-) + L-lysinium(1+) + L-threonine zwitterion + L-isoleucine zwitterion + L-leucine zwitterion + L-valine zwitterion + L-argininium(1+) + L-asparagine zwitterion + glutamate(1-) + L-glutamine zwitterion + L-proline + L-histidine zwitterion + L-alanine zwitterion + L-serine + L-cysteine zwitterion + L-methionine zwitterion + L-phenylalanine + L-tryptophan zwitterion + AMP + GMP(3-) + CMP + UMP(2-) + dAMP + dGMP(2-) + dCMP(2-) + dTMP + glycogen + ATP → ADP + phosphate + biomass | biomass | - | - | -
Phosphoprotein phosphohydrolase | H2O + a phosphoprotein ⇌ protein polypeptide chain + phosphate | intracellular | 3.1.3.16 | MetaCyc_GHNO_1454_MONOMER | -
ATP:protein phosphotransferase | ATP + protein polypeptide chain ⇌ a phosphoprotein + ADP | intracellular | 2.7.1.13, 2.7.11.1, 2.7.11.10, 2.7.11.11, 2.7.11.12, 2.7.11.13, 2.7.11.17, 2.7.11.21, 2.7.11.22, 2.7.11.24, 2.7.11.25, 2.7.11.30, 2.7.11.8, 2.7.11.9, 2.7.12.1, 2.7.12.2 | MetaCyc_GHNO_563_MONOMER or MetaCyc_GHNO_1453_MONOMER | -
MNXR63848_i | H2O + beta-D-fructofuranoside ⇌ beta-D-fructofuranose + beta-D-fructofuranoside | intracellular | 3.2.1.26 | MetaCyc_GHNO_1605_MONOMER | -
MNXR37110_i | ATP + an N10-formyl-tetrahydrofolate + L-glutamate ⇌ ADP + an N10-formyl-tetrahydrofolate + phosphate | intracellular | 6.3.2.17 | - | -
MNXR37935_i | a 5,10-methylene-tetrahydrofolate + ATP + L-glutamate ⇌ a 5,10-methylene-tetrahydrofolate + ADP + phosphate | intracellular | 6.3.2.17 | - | -